Gut microbiome atlas model msp_0340: Glyoxylate and dicarboxylate metabolism
Organism: [Clostridium] leptum (metagenomic species pangenome msp_0340)
7 reactions.
The model file names no subsystems; reactions are grouped by the subsystem or pathway that their identifiers have in BiGG, VMH, KEGG or MetaCyc, so a group may be only a fragment of its pathway.

1. Formate:NAD+ oxidoreductase (rxn00371), EC 1.2.1.2
   NAD + Formate => NADH + CO2  (cytosol)

2. glycine synthase (rxn00908), EC 2.1.2.10
   NAD + Glycine + Tetrahydrofolate <=> NADH + CO2 + NH3 + 5-10-Methylenetetrahydrofolate  (cytosol)

3. 2-Phosphoglycolate phosphohydrolase (rxn00980), EC 3.1.3.18
   H2O + 2-Phosphoglycolate => Phosphate + H+ + Glycolate  (cytosol)

4. (S)-2-Hydroxy-acid:oxygen 2-oxidoreductase (rxn00333), EC 1.1.3.15
   O2 + Glycolate => H2O2 + Glyoxalate  (cytosol)

5. Glycolate:NAD+ oxidoreductase (rxn00512), EC 1.1.1.26, 1.1.1.29
   NADH + Glyoxalate + H+ => NAD + Glycolate  (cytosol)

6. Glycol:NAD+ oxidoreductase (rxn01305), EC 1.1.1.77
   NAD + 1,2-Ethanediol <=> NADH + H+ + Glycolaldehyde  (cytosol)

7. L-Glutamate:ferredoxin oxidoreductase (transaminating) (rxn12822), EC 1.4.7.1
   2-Oxoglutarate + L-Glutamine + 2 H+ + 2 Reducedferredoxin => 2 L-Glutamate + 2 Oxidizedferredoxin  (cytosol)